Transport [erm, vm] in Saccharomyces cerevisiae S288C
Subsystem of The Consensus Genome-Scale Metabolic Model of Yeast (hongzhonglu/digital_cell_course), a genome-scale metabolic model of Saccharomyces cerevisiae S288C. It holds 40 reactions.

reaction | equation | compartment | EC | gene rule | PMID
phosphatidate (1-16:0, 2-16:1) transport, ER membrane-vacuolar membrane | phosphatidate (1-16:0, 2-16:1) [endoplasmic reticulum membrane] <=> phosphatidate (1-16:0, 2-16:1) [vacuolar membrane] | several | - | - | -
phosphatidate (1-16:1, 2-16:1) transport, ER membrane-vacuolar membrane | phosphatidate (1-16:1, 2-16:1) [endoplasmic reticulum membrane] <=> phosphatidate (1-16:1, 2-16:1) [vacuolar membrane] | several | - | - | -
phosphatidate (1-18:0, 2-16:1) transport, ER membrane-vacuolar membrane | phosphatidate (1-18:0, 2-16:1) [endoplasmic reticulum membrane] <=> phosphatidate (1-18:0, 2-16:1) [vacuolar membrane] | several | - | - | -
phosphatidate (1-18:1, 2-16:1) transport, ER membrane-vacuolar membrane | phosphatidate (1-18:1, 2-16:1) [endoplasmic reticulum membrane] <=> phosphatidate (1-18:1, 2-16:1) [vacuolar membrane] | several | - | - | -
phosphatidate (1-16:0, 2-18:1) transport, ER membrane-vacuolar membrane | phosphatidate (1-16:0, 2-18:1) [endoplasmic reticulum membrane] <=> phosphatidate (1-16:0, 2-18:1) [vacuolar membrane] | several | - | - | -
phosphatidate (1-16:1, 2-18:1) transport, ER membrane-vacuolar membrane | phosphatidate (1-16:1, 2-18:1) [endoplasmic reticulum membrane] <=> phosphatidate (1-16:1, 2-18:1) [vacuolar membrane] | several | - | - | -
phosphatidate (1-18:0, 2-18:1) transport, ER membrane-vacuolar membrane | phosphatidate (1-18:0, 2-18:1) [endoplasmic reticulum membrane] <=> phosphatidate (1-18:0, 2-18:1) [vacuolar membrane] | several | - | - | -
phosphatidate (1-18:1, 2-18:1) transport, ER membrane-vacuolar membrane | phosphatidate (1-18:1, 2-18:1) [endoplasmic reticulum membrane] <=> phosphatidate (1-18:1, 2-18:1) [vacuolar membrane] | several | - | - | -
1-phosphatidyl-1D-myo-inositol (1-16:0, 2-16:1) transport, ER membrane-vacuolar membrane | 1-phosphatidyl-1D-myo-inositol (1-16:0, 2-16:1) [endoplasmic reticulum membrane] <=> 1-phosphatidyl-1D-myo-inositol (1-16:0, 2-16:1) [vacuolar membrane] | several | - | - | -
1-phosphatidyl-1D-myo-inositol (1-16:1, 2-16:1) transport, ER membrane-vacuolar membrane | 1-phosphatidyl-1D-myo-inositol (1-16:1, 2-16:1) [endoplasmic reticulum membrane] <=> 1-phosphatidyl-1D-myo-inositol (1-16:1, 2-16:1) [vacuolar membrane] | several | - | - | -
1-phosphatidyl-1D-myo-inositol (1-18:0, 2-16:1) transport, ER membrane-vacuolar membrane | 1-phosphatidyl-1D-myo-inositol (1-18:0, 2-16:1) [endoplasmic reticulum membrane] <=> 1-phosphatidyl-1D-myo-inositol (1-18:0, 2-16:1) [vacuolar membrane] | several | - | - | -
1-phosphatidyl-1D-myo-inositol (1-18:1, 2-16:1) transport, ER membrane-vacuolar membrane | 1-phosphatidyl-1D-myo-inositol (1-18:1, 2-16:1) [endoplasmic reticulum membrane] <=> 1-phosphatidyl-1D-myo-inositol (1-18:1, 2-16:1) [vacuolar membrane] | several | - | - | -
1-phosphatidyl-1D-myo-inositol (1-16:0, 2-18:1) transport, ER membrane-vacuolar membrane | 1-phosphatidyl-1D-myo-inositol (1-16:0, 2-18:1) [endoplasmic reticulum membrane] <=> 1-phosphatidyl-1D-myo-inositol (1-16:0, 2-18:1) [vacuolar membrane] | several | - | - | -
1-phosphatidyl-1D-myo-inositol (1-16:1, 2-18:1) transport, ER membrane-vacuolar membrane | 1-phosphatidyl-1D-myo-inositol (1-16:1, 2-18:1) [endoplasmic reticulum membrane] <=> 1-phosphatidyl-1D-myo-inositol (1-16:1, 2-18:1) [vacuolar membrane] | several | - | - | -
1-phosphatidyl-1D-myo-inositol (1-18:0, 2-18:1) transport, ER membrane-vacuolar membrane | 1-phosphatidyl-1D-myo-inositol (1-18:0, 2-18:1) [endoplasmic reticulum membrane] <=> 1-phosphatidyl-1D-myo-inositol (1-18:0, 2-18:1) [vacuolar membrane] | several | - | - | -
1-phosphatidyl-1D-myo-inositol (1-18:1, 2-18:1) transport, ER membrane-vacuolar membrane | 1-phosphatidyl-1D-myo-inositol (1-18:1, 2-18:1) [endoplasmic reticulum membrane] <=> 1-phosphatidyl-1D-myo-inositol (1-18:1, 2-18:1) [vacuolar membrane] | several | - | - | -
phosphatidyl-L-serine (1-16:0, 2-16:1) transport, ER membrane-vacuolar membrane | phosphatidyl-L-serine (1-16:0, 2-16:1) [endoplasmic reticulum membrane] <=> phosphatidyl-L-serine (1-16:0, 2-16:1) [vacuolar membrane] | several | - | - | -
phosphatidyl-L-serine (1-16:1, 2-16:1) transport, ER membrane-vacuolar membrane | phosphatidyl-L-serine (1-16:1, 2-16:1) [endoplasmic reticulum membrane] <=> phosphatidyl-L-serine (1-16:1, 2-16:1) [vacuolar membrane] | several | - | - | -
phosphatidyl-L-serine (1-18:0, 2-16:1) transport, ER membrane-vacuolar membrane | phosphatidyl-L-serine (1-18:0, 2-16:1) [endoplasmic reticulum membrane] <=> phosphatidyl-L-serine (1-18:0, 2-16:1) [vacuolar membrane] | several | - | - | -
phosphatidyl-L-serine (1-18:1, 2-16:1) transport, ER membrane-vacuolar membrane | phosphatidyl-L-serine (1-18:1, 2-16:1) [endoplasmic reticulum membrane] <=> phosphatidyl-L-serine (1-18:1, 2-16:1) [vacuolar membrane] | several | - | - | -
phosphatidyl-L-serine (1-16:0, 2-18:1) transport, ER membrane-vacuolar membrane | phosphatidyl-L-serine (1-16:0, 2-18:1) [endoplasmic reticulum membrane] <=> phosphatidyl-L-serine (1-16:0, 2-18:1) [vacuolar membrane] | several | - | - | -
phosphatidyl-L-serine (1-16:1, 2-18:1) transport, ER membrane-vacuolar membrane | phosphatidyl-L-serine (1-16:1, 2-18:1) [endoplasmic reticulum membrane] <=> phosphatidyl-L-serine (1-16:1, 2-18:1) [vacuolar membrane] | several | - | - | -
phosphatidyl-L-serine (1-18:0, 2-18:1) transport, ER membrane-vacuolar membrane | phosphatidyl-L-serine (1-18:0, 2-18:1) [endoplasmic reticulum membrane] <=> phosphatidyl-L-serine (1-18:0, 2-18:1) [vacuolar membrane] | several | - | - | -
phosphatidyl-L-serine (1-18:1, 2-18:1) transport, ER membrane-vacuolar membrane | phosphatidyl-L-serine (1-18:1, 2-18:1) [endoplasmic reticulum membrane] <=> phosphatidyl-L-serine (1-18:1, 2-18:1) [vacuolar membrane] | several | - | - | -
phosphatidylethanolamine (1-16:0, 2-16:1) transport, vacuolar membrane-ER membrane | phosphatidylethanolamine (1-16:0, 2-16:1) [vacuolar membrane] <=> phosphatidylethanolamine (1-16:0, 2-16:1) [endoplasmic reticulum membrane] | several | - | - | -
phosphatidylethanolamine (1-16:1, 2-16:1) transport, vacuolar membrane-ER membrane | phosphatidylethanolamine (1-16:1, 2-16:1) [vacuolar membrane] <=> phosphatidylethanolamine (1-16:1, 2-16:1) [endoplasmic reticulum membrane] | several | - | - | -
phosphatidylethanolamine (1-18:0, 2-16:1) transport, vacuolar membrane-ER membrane | phosphatidylethanolamine (1-18:0, 2-16:1) [vacuolar membrane] <=> phosphatidylethanolamine (1-18:0, 2-16:1) [endoplasmic reticulum membrane] | several | - | - | -
phosphatidylethanolamine (1-18:1, 2-16:1) transport, vacuolar membrane-ER membrane | phosphatidylethanolamine (1-18:1, 2-16:1) [vacuolar membrane] <=> phosphatidylethanolamine (1-18:1, 2-16:1) [endoplasmic reticulum membrane] | several | - | - | -
phosphatidylethanolamine (1-16:0, 2-18:1) transport, vacuolar membrane-ER membrane | phosphatidylethanolamine (1-16:0, 2-18:1) [vacuolar membrane] <=> phosphatidylethanolamine (1-16:0, 2-18:1) [endoplasmic reticulum membrane] | several | - | - | -
phosphatidylethanolamine (1-16:1, 2-18:1) transport, vacuolar membrane-ER membrane | phosphatidylethanolamine (1-16:1, 2-18:1) [vacuolar membrane] <=> phosphatidylethanolamine (1-16:1, 2-18:1) [endoplasmic reticulum membrane] | several | - | - | -
phosphatidylethanolamine (1-18:0, 2-18:1) transport, vacuolar membrane-ER membrane | phosphatidylethanolamine (1-18:0, 2-18:1) [vacuolar membrane] <=> phosphatidylethanolamine (1-18:0, 2-18:1) [endoplasmic reticulum membrane] | several | - | - | -
phosphatidylethanolamine (1-18:1, 2-18:1) transport, vacuolar membrane-ER membrane | phosphatidylethanolamine (1-18:1, 2-18:1) [vacuolar membrane] <=> phosphatidylethanolamine (1-18:1, 2-18:1) [endoplasmic reticulum membrane] | several | - | - | -
1-phosphatidyl-1D-myo-inositol 3-phosphate (1-16:0, 2-16:1) transport, vacuolar membrane-ER membrane | 1-phosphatidyl-1D-myo-inositol 3-phosphate (1-16:0, 2-16:1) [vacuolar membrane] <=> 1-phosphatidyl-1D-myo-inositol 3-phosphate (1-16:0, 2-16:1) [endoplasmic reticulum membrane] | several | - | - | -
1-phosphatidyl-1D-myo-inositol 3-phosphate (1-16:1, 2-16:1) transport, vacuolar membrane-ER membrane | 1-phosphatidyl-1D-myo-inositol 3-phosphate (1-16:1, 2-16:1) [vacuolar membrane] <=> 1-phosphatidyl-1D-myo-inositol 3-phosphate (1-16:1, 2-16:1) [endoplasmic reticulum membrane] | several | - | - | -
1-phosphatidyl-1D-myo-inositol 3-phosphate (1-18:0, 2-16:1) transport, vacuolar membrane-ER membrane | 1-phosphatidyl-1D-myo-inositol 3-phosphate (1-18:0, 2-16:1) [vacuolar membrane] <=> 1-phosphatidyl-1D-myo-inositol 3-phosphate (1-18:0, 2-16:1) [endoplasmic reticulum membrane] | several | - | - | -
1-phosphatidyl-1D-myo-inositol 3-phosphate (1-18:1, 2-16:1) transport, vacuolar membrane-ER membrane | 1-phosphatidyl-1D-myo-inositol 3-phosphate (1-18:1, 2-16:1) [vacuolar membrane] <=> 1-phosphatidyl-1D-myo-inositol 3-phosphate (1-18:1, 2-16:1) [endoplasmic reticulum membrane] | several | - | - | -
1-phosphatidyl-1D-myo-inositol 3-phosphate (1-16:0, 2-18:1) transport, vacuolar membrane-ER membrane | 1-phosphatidyl-1D-myo-inositol 3-phosphate (1-16:0, 2-18:1) [vacuolar membrane] <=> 1-phosphatidyl-1D-myo-inositol 3-phosphate (1-16:0, 2-18:1) [endoplasmic reticulum membrane] | several | - | - | -
1-phosphatidyl-1D-myo-inositol 3-phosphate (1-16:1, 2-18:1) transport, vacuolar membrane-ER membrane | 1-phosphatidyl-1D-myo-inositol 3-phosphate (1-16:1, 2-18:1) [vacuolar membrane] <=> 1-phosphatidyl-1D-myo-inositol 3-phosphate (1-16:1, 2-18:1) [endoplasmic reticulum membrane] | several | - | - | -
1-phosphatidyl-1D-myo-inositol 3-phosphate (1-18:0, 2-18:1) transport, vacuolar membrane-ER membrane | 1-phosphatidyl-1D-myo-inositol 3-phosphate (1-18:0, 2-18:1) [vacuolar membrane] <=> 1-phosphatidyl-1D-myo-inositol 3-phosphate (1-18:0, 2-18:1) [endoplasmic reticulum membrane] | several | - | - | -
1-phosphatidyl-1D-myo-inositol 3-phosphate (1-18:1, 2-18:1) transport, vacuolar membrane-ER membrane | 1-phosphatidyl-1D-myo-inositol 3-phosphate (1-18:1, 2-18:1) [vacuolar membrane] <=> 1-phosphatidyl-1D-myo-inositol 3-phosphate (1-18:1, 2-18:1) [endoplasmic reticulum membrane] | several | - | - | -